A KEGG organism pathway
Organism: Chlamydia trachomatis B/Jali20/OT (Prokaryotes > Bacteria > Chlamydiota > Chlamydia)
Derived from the reference map by orthology, which does not show that the pathway is active here.

[Genes]
  mfd (JALI_7531): transcription-repair coupling factor [K03723; EC 5.6.2.4]
  uvrA (JALI_3301): excinuclease ABC subunit A [K03701]
  uvrB (JALI_5891): excinuclease ABC subunit B [K03702]
  uvrC (JALI_7961): excinuclease ABC subunit C [K03703]
  uvrD (JALI_6121): DNA helicase [K03657; EC 5.6.2.4]
  dnlJ (JALI_1451): NAD-dependent DNA ligase [K01972; EC 6.5.1.2]

The pathway described above: Nucleotide excision repair - Chlamydia trachomatis B/Jali20/OT
KEGG pathway ctj03420
Class: Genetic Information Processing > Replication and repair
